1033736.3 (emmamglass/ProbioticsAndWomensHealth): Glycolysis / Gluconeogenesis
Organism: Brevibacterium senegalense
28 reactions and 57 genes.
The model file names no subsystems; reactions are grouped by the subsystem or pathway that their identifiers have in BiGG, VMH, KEGG or MetaCyc, so a group may be only a fragment of its pathway.
Identifiers like mph:MLP_17010 are KEGG genes, often of other species, which seem to stand in for this genome's matching genes.

1. 2-Phospho-D-glycerate 2,3-phosphomutase, EC 5.4.2.1, 5.4.2.11, 5.4.2.12
   3-Phosphoglycerate ⇌ 2-Phospho-D-glycerate  (cytosol)
   Genes: mph:MLP_17010 or ccro:CMC5_005880 or bri:FDF13_05960

2. 14-3-2-protein, EC 4.2.1.11
   2-Phospho-D-glycerate ⇌ H2O + Phosphoenolpyruvate  (cytosol)
   Genes: bri:FDF13_07785

3. ATP:pyruvate 2-O-phosphotransferase, EC 2.7.1.40
   ADP + Phosphoenolpyruvate + H+ ⇌ ATP + Pyruvate  (cytosol)
   Genes: bri:FDF13_11650

4. pyruvate dehydrogenase E1 component alpha subunit, EC 1.2.4.1, 2.2.1.6, 4.1.1.1
   Pyruvate + TPP + H+ → CO2 + 2-Hydroxyethyl-ThPP  (cytosol)
   Genes: blut:EW640_08425 or blut:EW640_06615 or bri:FDF13_14080 or bri:FDF13_04375 or blut:EW640_09975 or blin:BLSMQ_0052 or bly:A2T55_01165 or bri:FDF13_10385 or blut:EW640_08525 or bly:A2T55_08825 or bri:FDF13_14085

5. 2-(alpha-Hydroxyethyl)thiamine diphosphate:lipoamide, EC 1.2.4.1
   Lipoamide + 2-Hydroxyethyl-ThPP ⇌ TPP + S-Acetyldihydrolipoamide  (cytosol)
   Genes: bri:FDF13_04375 or blut:EW640_09975 or blin:BLSMQ_0052 or bly:A2T55_01165 or bly:A2T55_08825

6. DIHYDLIPACETRANS-RXN, EC 2.3.1.12
   Acetyl-CoA + Dihydrolipoamide ⇌ S-Acetyldihydrolipoamide + CoA  (cytosol)
   Genes: blut:EW640_09970

7. (S)-Lactate:NAD+ oxidoreductase, EC 1.1.1.27
   NAD + L-Lactate ⇌ NADH + Pyruvate + H+  (cytosol)
   Genes: amim:MIM_c28780

8. Gtp:Oxaloacetate Carboxy-Lyase (Adding Gtp;Phosphoenolpyruvate-Forming), EC 4.1.1.32
   Oxaloacetate + GTP ⇌ CO2 + GDP + Phosphoenolpyruvate  (cytosol)
   Genes: bri:FDF13_01600

9. Enzyme N6-(Dihydrolipoyl)Lysine:Nad+ Oxidoreductase; Dihydrolipoyl Dehydrogenase, EC 1.8.1.4
   Dihydrolipoamide-E + NAD ⇌ Enzyme N6-(lipoyl)lysine + NADH + H+  (cytosol)
   Genes: cag:Cagg_1128 or aqd:D1816_25410 or bri:FDF13_10815

10. ALCOHOL-DEHYDROG-RXN, EC 1.1.1.1, 1.1.1.71
   Ethanol + NAD ⇌ NADH + H+ + Acetaldehyde  (cytosol)
   Genes: cub:BJK06_06690 or afs:AFR_08615 or bri:FDF13_04895 or cter:A606_06975 or kod:HBK84_01455 or bly:A2T55_05805 or rpb:RPB_1148 or nog:GKE62_13780 or cmi:CMM_2126 or blut:EW640_09495

11. Aldehyde Dehydrogenase, Putative (Aldh), EC 1.2.1.3, 1.2.1.5
   H2O + NAD + Acetaldehyde ⇌ Acetate + NADH + 2 H+  (cytosol)
   Genes: bly:A2T55_03695 or bly:A2T55_14780 or amd:AMED_7134

12. Acetyl-Coa Synthetase, EC 6.2.1.1
   ATP + CoA + Acetate → PPi + AMP + Acetyl-CoA + H+  (cytosol)
   Genes: mpi:Mpet_1079 or bri:FDF13_01260 or blut:EW640_10340 or bri:FDF13_09855 or orz:FNH13_06760

13. Acetate--Coa Ligase (Adp-Forming), EC 6.2.1.13
   ATP + CoA + Acetate ⇌ ADP + Phosphate + Acetyl-CoA  (cytosol)
   Genes: teu:TEU_10115

14. Aldehyde Dehydrogenase, Putative / Antiquitin, Putative, EC 1.2.1.3, 1.2.1.4, 1.2.1.5
   H2O + NADP + Acetaldehyde ⇌ NADPH + Acetate + 2 H+  (cytosol)
   Genes: bgg:CFK41_02095

15. Phosphoglucomutase, EC 5.4.2.2, 5.4.2.5
   Glucose-1-phosphate ⇌ D-glucose-6-phosphate  (cytosol)
   Genes: bri:FDF13_02520 or scou:SCORR_v1c07590

16. Glucose-6-Phosphate Isomerase, EC 5.1.3.15, 5.3.1.9
   D-glucose-6-phosphate ⇌ beta-D-Glucose 6-phosphate  (cytosol)
   Genes: splb:SFPGR_17730 or bcw:Q7M_741 or bri:FDF13_11510

17. Glucose-6-Phosphate Isomerase, EC 5.3.1.9
   beta-D-Glucose 6-phosphate ⇌ D-fructose-6-phosphate  (cytosol)
   Genes: bcw:Q7M_741 or bri:FDF13_11510

18. Glucokinase, EC 2.7.1.1, 2.7.1.2
   ATP + beta-D-Glucose ⇌ ADP + H+ + beta-D-Glucose 6-phosphate  (cytosol)
   Genes: buz:AYM40_03890

19. Aldose 1-epimerase, EC 5.1.3.3
   D-Glucose ⇌ beta-D-Glucose  (cytosol)
   Genes: synp:Syn7502_02178

20. 3-PGK, EC 2.7.2.3
   ATP + 3-Phosphoglycerate ⇌ ADP + 1,3-Bisphospho-D-glycerate  (cytosol)
   Genes: blut:EW640_03095

21. 3-phosphoglyceraldehyde dehydrogenase, EC 1.2.1.12, 1.2.1.59
   NAD + Phosphate + Glyceraldehyde3-phosphate ⇌ 1,3-Bisphospho-D-glycerate + NADH + H+  (cytosol)
   Genes: bri:FDF13_12230 or blut:EW640_03090

22. ATP:alpha-D-glucose 6-phosphotransferase, EC 2.7.1.1, 2.7.1.2
   ATP + ALPHA-D-GLUCOSE ⇌ ADP + H+ + 6-O-phosphonato-alpha-D-glucopyranose  (cytosol)
   Genes: buz:AYM40_03890

23. RXN-6182, EC 5.3.1.9
   6-O-phosphonato-alpha-D-glucopyranose ⇌ 6-O-phosphonato-beta-D-fructofuranose  (cytosol)
   Genes: bcw:Q7M_741 or bri:FDF13_11510

24. D-fructose 1,6-diphosphatase, EC 3.1.3.11
   H2O + 1,6-di-O-phosphonato-beta-D-fructofuranose ⇌ Phosphate + 6-O-phosphonato-beta-D-fructofuranose  (cytosol)
   Genes: bri:FDF13_08430

25. 6-phosphofructokinase, EC 2.7.1.11
   ATP + 6-O-phosphonato-beta-D-fructofuranose ⇌ ADP + H+ + 1,6-di-O-phosphonato-beta-D-fructofuranose  (cytosol)
   Genes: bri:FDF13_00490

26. 1,6-Diphosphofructose aldolase, EC 4.1.2.13
   1,6-di-O-phosphonato-beta-D-fructofuranose ⇌ Glycerone-phosphate + Glyceraldehyde3-phosphate  (cytosol)
   Genes: blut:EW640_08900

27. Triosephosphate Isomerase, EC 5.3.1.1
   Glyceraldehyde3-phosphate ⇌ Glycerone-phosphate  (cytosol)
   Genes: pdl:Pyrde_0049 or bri:FDF13_11520

28. Itp:Oxaloacetate Carboxy-Lyase (Adding Itp; Phosphoenolpyruvate-Forming), EC 4.1.1.32
   Oxaloacetate + ITP → CO2 + Phosphoenolpyruvate + IDP  (cytosol)
   Genes: bri:FDF13_01600

Genes: pdl:Pyrde_0049, bri:FDF13_11520, mph:MLP_17010, ccro:CMC5_005880, bri:FDF13_05960, bly:A2T55_03695, bly:A2T55_14780, amd:AMED_7134, blut:EW640_08425, blut:EW640_06615, bri:FDF13_14080, bri:FDF13_04375, blut:EW640_09975, blin:BLSMQ_0052, bly:A2T55_01165, bri:FDF13_10385, blut:EW640_08525, bly:A2T55_08825, bri:FDF13_14085, bri:FDF13_11650, cag:Cagg_1128, aqd:D1816_25410, bri:FDF13_10815, cub:BJK06_06690, afs:AFR_08615, bri:FDF13_04895, cter:A606_06975, kod:HBK84_01455, bly:A2T55_05805, rpb:RPB_1148, nog:GKE62_13780, cmi:CMM_2126, blut:EW640_09495, splb:SFPGR_17730, bcw:Q7M_741, bri:FDF13_11510, blut:EW640_08900, blut:EW640_09970, bri:FDF13_02520, scou:SCORR_v1c07590, bri:FDF13_12230, blut:EW640_03090, bri:FDF13_08430, mpi:Mpet_1079, bri:FDF13_01260, blut:EW640_10340, bri:FDF13_09855, orz:FNH13_06760, synp:Syn7502_02178, bgg:CFK41_02095, teu:TEU_10115, bri:FDF13_07785, blut:EW640_03095, buz:AYM40_03890, amim:MIM_c28780, bri:FDF13_01600, bri:FDF13_00490